Beta-Glucoside Metabolism in Salmonella enterica subsp. enterica serovar Typhimurium str. LT2
Subsystem of Salmonella typhimurium LT2 SEED model (ModelSEED/ProjectNotebooks), a genome-scale metabolic model of Salmonella enterica subsp. enterica serovar Typhimurium str. LT2. It holds 3 reactions and 3 genes.

- H2O + Arbutin-6P ⇌ Quinol + beta-D-Glucose 6-phosphate in the cytosol. Arbutin 6-phosphate glucohydrolase (EC 3.2.1.86), encoded by peg.2944.
- H2O + Salicin-6P ⇌ beta-D-Glucose 6-phosphate + Saligenin in the cytosol. Salicin 6-phosphate glucohydrolase (EC 3.2.1.86), encoded by peg.2944.
- H2O + CELB ⇌ 2 beta-D-Glucose in the cytosol. beta-D-Glucoside glucohydrolase (EC 3.2.1.21), encoded by peg.2092 or peg.3649.

Genes: peg.2944, peg.2092, peg.3649